Pathway: Glyoxylate and dicarboxylate metabolism - Helicobacter pylori oki673
KEGG pathway hpyg00630
Organism: Helicobacter pylori oki673 (Prokaryotes > Bacteria > Campylobacterota > Helicobacter)
Genes are placed on KEGG's reference pathway by orthology. The organism may not use every step.
Class: Metabolism > Carbohydrate metabolism

Reactions:
* Acetyl-CoA => Acetoacetyl-CoA. 2 Acetyl-CoA <=> CoA + Acetoacetyl-CoA (R00238, EC 2.3.1.9). Catalysed by acetyl-CoA C-acetyltransferase: HPOKI673_03490.
* Glycolate + Oxygen <=> Glyoxylate + Hydrogen peroxide (R00475, EC 1.1.3.15). Catalysed by glycolate dehydrogenase FAD-linked subunit: HPOKI673_02735.
* Hydrogen peroxide => Oxygen. 2 Hydrogen peroxide <=> Oxygen + 2 H2O (R00009, EC 1.11.1.6). Catalysed by catalase: HPOKI673_02610, HPOKI673_04445.
* Glycine => L-Serine. 5,10-Methylenetetrahydrofolate + Glycine + H2O <=> Tetrahydrofolate + L-Serine (R00945, EC 2.1.2.1). Catalysed by glycine hydroxymethyltransferase: HPOKI673_01000.
* Acetyl-CoA + Oxaloacetate <=> Citrate. Citrate + CoA <=> Acetyl-CoA + H2O + Oxaloacetate (R00351, EC 2.3.3.1). Catalysed by citrate synthase: gltA (HPOKI673_07890).
* Citrate <=> cis-Aconitate. Citrate <=> cis-Aconitate + H2O (R01325, EC 4.2.1.3). Catalysed by aconitate hydratase 2 / 2-methylisocitrate dehydratase: HPOKI673_03945.
* cis-Aconitate <=> Isocitrate. Isocitrate <=> cis-Aconitate + H2O (R01900, EC 4.2.1.3). Catalysed by aconitate hydratase 2 / 2-methylisocitrate dehydratase: HPOKI673_03945.
* Glycolate => Glyoxylate. Glycolate + Acceptor <=> Glyoxylate + Reduced acceptor (R00476, EC 1.1.99.14). Catalysed by glycolate dehydrogenase FAD-linked subunit: HPOKI673_02735.
* L-Glutamate => L-Glutamine. ATP + L-Glutamate + Ammonia <=> ADP + Orthophosphate + L-Glutamine (R00253, EC 6.3.1.2). Catalysed by glutamine synthetase: glnA (HPOKI673_02755).
* 4-Hydroxy-2-oxoglutarate <=> Pyruvate + Glyoxylate (R00470, EC 4.1.3.42). Catalysed by 2-dehydro-3-deoxyphosphogluconate aldolase / (4S)-4-hydroxy-2-oxoglutarate aldolase: HPOKI673_05455.
* N-Formylderivatives => Formate. Formamide + H2O <=> Formate + Ammonia (R00524, EC 3.5.1.49). Catalysed by formamidase: amiF (HPOKI673_06215).
* N-Formylderivatives => Formate. 10-Formyltetrahydrofolate + H2O <=> Formate + Tetrahydrofolate (R00944, EC 3.5.1.10). Catalysed by formyltetrahydrofolate deformylase: HPOKI673_07140.

Compounds on the reference map, across all species:
Oxygen; CO2; Ammonia; Pyruvate; Acetyl-CoA; L-Glutamate; 2-Oxoglutarate; Hydrogen peroxide; Acetate; Oxaloacetate; Glycine; Succinate; Glyoxylate; Formate; L-Glutamine; L-Serine; Succinyl-CoA; Propanoyl-CoA; Glycerone phosphate; Butanoyl-CoA; (S)-Malate; Citrate; Glycolate; Hydroxypyruvate; 3-Phospho-D-glycerate; Oxalate; D-Glycerate; Glycolaldehyde; Isocitrate; Oxalyl-CoA; Acetoacetyl-CoA; cis-Aconitate; meso-Tartaric acid; 2-Phospho-D-glycerate; (S)-Methylmalonyl-CoA; Formyl-CoA; Crotonoyl-CoA; Pentanoyl-CoA; (R,R)-Tartaric acid; Dihydroxyfumarate; 2-Phosphoglycolate; 4-Hydroxy-2-oxoglutarate; 2-Hydroxy-3-oxopropanoate; D-Ribulose 1,5-bisphosphate; (R)-Methylmalonyl-CoA; Ethylene glycol; Mesaconate; 3-Ethylmalate; 3-Oxalomalate; 3-Propylmalate; Formyl phosphate; 2-Hydroxy-3-oxoadipate; 2-Hydroxy-3-oxosuccinate; trans-2,3-Epoxysuccinate; (R)-3-Hydroxybutanoyl-CoA; L-threo-3-Methylaspartate; L-Malyl-CoA; L-erythro-3-Methylmalyl-CoA; 2-Methylfumaryl-CoA; N-Formylderivatives; (2S)-Ethylmalonyl-CoA; (2S)-Methylsuccinyl-CoA; (2R)-Ethylmalonyl-CoA; D-Ribulose 1-phosphate

Related pathways:
* Glycolysis / Gluconeogenesis; Citrate cycle (TCA cycle); Pentose phosphate pathway; Fatty acid degradation; Purine metabolism; Alanine, aspartate and glutamate metabolism; Glycine, serine and threonine metabolism; Pyruvate metabolism; Carbon fixation by Calvin cycle; Vitamin B6 metabolism; Nitrogen metabolism
